# Microbial metabolism in diverse environments - Pikeienuella piscinae (part 1 of 2)
KEGG pathway hdh01120
Organism: Pikeienuella piscinae (Prokaryotes > Bacteria > Alphaproteobacteria > Pikeienuella)
The steps and any description are KEGG's general ones. This genome's genes are matched to them by orthology.
Class: Pathway map

## Ethylmalonyl pathway (module M00373, complete in this genome)
1. Acetyl-CoA <=> Acetoacetyl-CoA. 2 Acetyl-CoA <=> CoA + Acetoacetyl-CoA (R00238, EC 2.3.1.9). Catalysed by acetyl-CoA C-acetyltransferase: G5B40_00445, G5B40_05890, G5B40_10485, G5B40_12055, G5B40_12535, G5B40_13505.
2. Acetoacetyl-CoA <=> (R)-3-Hydroxybutanoyl-CoA. (R)-3-Hydroxybutanoyl-CoA + NADP+ <=> Acetoacetyl-CoA + NADPH + H+ (R01977, EC 1.1.1.36). Catalysed by acetoacetyl-CoA reductase: G5B40_10480.
3. (R)-3-Hydroxybutanoyl-CoA <=> Crotonoyl-CoA. (R)-3-Hydroxybutanoyl-CoA <=> Crotonoyl-CoA + H2O (R03027, EC 4.2.1.55). Catalysed by 3-hydroxybutyryl-CoA dehydratase: G5B40_07035.
4. Crotonoyl-CoA <=> (2S)-Ethylmalonyl-CoA. (2S)-Ethylmalonyl-CoA + NADP+ <=> Crotonoyl-CoA + CO2 + NADPH + H+ (R09291, EC 1.3.1.85). Catalysed by crotonyl-CoA carboxylase/reductase: ccrA (G5B40_19100).
5. (2S)-Ethylmalonyl-CoA <=> (2R)-Ethylmalonyl-CoA (R09979, EC 5.1.99.1). Catalysed by methylmalonyl-CoA/ethylmalonyl-CoA epimerase: mce (G5B40_03340), G5B40_16005.
6. (2R)-Ethylmalonyl-CoA <=> (2S)-Methylsuccinyl-CoA (R09292, EC 5.4.99.63). Catalysed by ethylmalonyl-CoA mutase: G5B40_19125.
7. (2S)-Methylsuccinyl-CoA <=> 2-Methylfumaryl-CoA. (2S)-Methylsuccinyl-CoA + Electron-transferring flavoprotein <=> 2-Methylfumaryl-CoA + Reduced electron-transferring flavoprotein (R09293, EC 1.3.8.12). Catalysed by (2S)-methylsuccinyl-CoA dehydrogenase: G5B40_02075.
8. 2-Methylfumaryl-CoA <=> L-erythro-3-Methylmalyl-CoA. L-erythro-3-Methylmalyl-CoA <=> 2-Methylfumaryl-CoA + H2O (R05076, EC 4.2.1.148). Catalysed by 2-methylfumaryl-CoA hydratase: G5B40_16095.
9. L-erythro-3-Methylmalyl-CoA <=> Propanoyl-CoA + Glyoxylate. Propanoyl-CoA + Glyoxylate <=> L-erythro-3-Methylmalyl-CoA (R00934, EC 4.1.3.24). Catalysed by malyl-CoA/(S)-citramalyl-CoA lyase: G5B40_08975.
10. Glyoxylate <=> L-Malyl-CoA. L-Malyl-CoA <=> Acetyl-CoA + Glyoxylate (R00473, EC 4.1.3.24). Catalysed by malyl-CoA/(S)-citramalyl-CoA lyase: G5B40_08975.
11. L-Malyl-CoA <=> (S)-Malate. L-Malyl-CoA + H2O <=> (S)-Malate + CoA (R10612, EC 3.1.2.30). Catalysed by (3S)-malyl-CoA thioesterase: G5B40_16110.
12. From the product of step 9: Propanoyl-CoA <=> (S)-Methylmalonyl-CoA. ATP + Propanoyl-CoA + HCO3- <=> ADP + Orthophosphate + (S)-Methylmalonyl-CoA (R01859, EC 6.4.1.3). Catalysed by propionyl-CoA carboxylase alpha subunit: G5B40_11075; propionyl-CoA carboxylase beta subunit: G5B40_11110.
13. (S)-Methylmalonyl-CoA <=> (R)-Methylmalonyl-CoA. (R)-Methylmalonyl-CoA <=> (S)-Methylmalonyl-CoA (R02765, EC 5.1.99.1). Catalysed by methylmalonyl-CoA/ethylmalonyl-CoA epimerase: mce, G5B40_16005.
14. (R)-Methylmalonyl-CoA <=> Succinyl-CoA (R00833, EC 5.4.99.2). Catalysed by methylmalonyl-CoA mutase: scpA (G5B40_11065).

## Pentose phosphate pathway (Pentose phosphate cycle) (module M00004, complete in this genome)
1. beta-D-Glucose 6-phosphate <=> D-Glucono-1,5-lactone 6-phosphate. beta-D-Glucose 6-phosphate + NADP+ <=> D-Glucono-1,5-lactone 6-phosphate + NADPH + H+ (R02736, EC 1.1.1.363, 1.1.1.49). Catalysed by glucose-6-phosphate 1-dehydrogenase: zwf (G5B40_07075). Alternatively: beta-D-Glucose 6-phosphate + NAD+ <=> D-Glucono-1,5-lactone 6-phosphate + NADH + H+ (R10907, EC 1.1.1.363). Catalysed by glucose-6-phosphate 1-dehydrogenase: zwf.
2. D-Glucono-1,5-lactone 6-phosphate <=> 6-Phospho-D-gluconate. D-Glucono-1,5-lactone 6-phosphate + H2O <=> 6-Phospho-D-gluconate (R02035, EC 3.1.1.31). Catalysed by 6-phosphogluconolactonase: pgl (G5B40_07070).
3. 6-Phospho-D-gluconate <=> D-Ribulose 5-phosphate. 6-Phospho-D-gluconate + NADP+ <=> D-Ribulose 5-phosphate + CO2 + NADPH + H+ (R01528, EC 1.1.1.44). Catalysed by 6-phosphogluconate dehydrogenase: gndA (G5B40_18050). Alternatively: 6-Phospho-D-gluconate + NAD+ <=> D-Ribulose 5-phosphate + CO2 + NADH + H+ (R10221, EC 1.1.1.343). Catalysed by 6-phosphogluconate dehydrogenase: gndA.
4. D-Ribulose 5-phosphate <=> D-Xylulose 5-phosphate (R01529, EC 5.1.3.1). Catalysed by ribulose-phosphate 3-epimerase: G5B40_13335.
5. From the product of step 3: D-Ribulose 5-phosphate <=> D-Ribose 5-phosphate. D-Ribose 5-phosphate <=> D-Ribulose 5-phosphate (R01056, EC 5.3.1.6). Catalysed by ribose 5-phosphate isomerase A: rpiA (G5B40_01950).
6. D-Ribose 5-phosphate + D-Xylulose 5-phosphate <=> Sedoheptulose 7-phosphate + D-Glyceraldehyde 3-phosphate. Sedoheptulose 7-phosphate + D-Glyceraldehyde 3-phosphate <=> D-Ribose 5-phosphate + D-Xylulose 5-phosphate (R01641, EC 2.2.1.1). Catalysed by transketolase: tkt (G5B40_04830).
7. Sedoheptulose 7-phosphate + D-Glyceraldehyde 3-phosphate <=> D-Erythrose 4-phosphate + D-Fructose 6-phosphate (R08575, EC 2.2.1.2). Catalysed by transaldolase: fsa (G5B40_17845).
8. D-Erythrose 4-phosphate + D-Xylulose 5-phosphate <=> D-Fructose 6-phosphate + D-Glyceraldehyde 3-phosphate. D-Fructose 6-phosphate + D-Glyceraldehyde 3-phosphate <=> D-Erythrose 4-phosphate + D-Xylulose 5-phosphate (R01067, EC 2.2.1.1). Catalysed by transketolase: tkt.
9. D-Fructose 6-phosphate <=> alpha-D-Glucose 6-phosphate. alpha-D-Glucose 6-phosphate <=> D-Fructose 6-phosphate (R13199, EC 5.3.1.9). Catalysed by glucose-6-phosphate isomerase: pgi (G5B40_10405).
10. alpha-D-Glucose 6-phosphate <=> beta-D-Glucose 6-phosphate (R02739, EC 5.3.1.9). Catalysed by glucose-6-phosphate isomerase: pgi.

## Ectoine biosynthesis, aspartate => ectoine (module M00033, complete in this genome)
1. L-Aspartate <=> 4-Phospho-L-aspartate. ATP + L-Aspartate <=> ADP + 4-Phospho-L-aspartate (R00480, EC 2.7.2.4). Catalysed by aspartate kinase: G5B40_00025, G5B40_18710.
2. 4-Phospho-L-aspartate <=> L-Aspartate 4-semialdehyde. L-Aspartate 4-semialdehyde + Orthophosphate + NADP+ <=> 4-Phospho-L-aspartate + NADPH + H+ (R02291, EC 1.2.1.11). Catalysed by aspartate-semialdehyde dehydrogenase: G5B40_17675.
3. L-Aspartate 4-semialdehyde <=> L-2,4-Diaminobutanoate. L-Glutamate + L-Aspartate 4-semialdehyde <=> 2-Oxoglutarate + L-2,4-Diaminobutanoate (R06977, EC 2.6.1.76). Catalysed by diaminobutyrate-2-oxoglutarate transaminase: ectB (G5B40_18720); L-2,4-diaminobutyrate transaminase: G5B40_08365.
4. L-2,4-Diaminobutanoate <=> N(gamma)-Acetyldiaminobutyrate. L-2,4-Diaminobutanoate + Acetyl-CoA <=> N(gamma)-Acetyldiaminobutyrate + CoA (R06978, EC 2.3.1.178). Catalysed by L-2,4-diaminobutyric acid acetyltransferase: ectA (G5B40_18725).
5. N(gamma)-Acetyldiaminobutyrate <=> Ectoine. N(gamma)-Acetyldiaminobutyrate <=> H2O + Ectoine (R06979, EC 4.2.1.108). Catalysed by L-ectoine synthase: G5B40_18715.

## Ectoine degradation, ectoine => aspartate (module M00919, complete in this genome)
1. Ectoine <=> N(alpha)-Acetyl-L-2,4-diaminobutyrate. Ectoine + H2O <=> N(alpha)-Acetyl-L-2,4-diaminobutyrate (R09800, EC 3.5.4.44). Catalysed by ectoine hydrolase: doeA (G5B40_08315).
2. N(alpha)-Acetyl-L-2,4-diaminobutyrate <=> L-2,4-Diaminobutanoate. N(alpha)-Acetyl-L-2,4-diaminobutyrate + H2O <=> L-2,4-Diaminobutanoate + Acetate (R09801, EC 3.5.1.125). Catalysed by N2-acetyl-L-2,4-diaminobutanoate deacetylase: doeB (G5B40_08310), G5B40_08680.
3. L-2,4-Diaminobutanoate <=> L-Aspartate 4-semialdehyde. Reaction R06977 (ectB, G5B40_08365), as in step 3 of module M00033.
4. L-Aspartate 4-semialdehyde <=> L-Aspartate. L-Aspartate 4-semialdehyde + NAD+ + H2O <=> L-Aspartate + NADH + H+ (R09805, EC 1.2.1.-). Catalysed by aspartate-semialdehyde dehydrogenase: G5B40_08360.

## Phthalate degradation, phthalate => protocatechuate (module M00623, complete in this genome)
1. Phthalate <=> cis-4,5-Dihydroxycyclohexa-1(6),2-diene-1,2-dicarboxylate. Phthalate + Oxygen + NADH + H+ <=> cis-4,5-Dihydroxycyclohexa-1(6),2-diene-1,2-dicarboxylate + NAD+ (R03630, EC 1.14.12.7). Catalysed by phthalate 4,5-dioxygenase: G5B40_16605; phthalate 4,5-dioxygenase reductase component: G5B40_16610.
2. cis-4,5-Dihydroxycyclohexa-1(6),2-diene-1,2-dicarboxylate <=> 4,5-Dihydroxyphthalate. cis-4,5-Dihydroxycyclohexa-1(6),2-diene-1,2-dicarboxylate + NAD+ <=> 4,5-Dihydroxyphthalate + NADH + H+ (R05275, EC 1.3.1.64). Catalysed by phthalate 4,5-cis-dihydrodiol dehydrogenase: G5B40_16615.
3. 4,5-Dihydroxyphthalate <=> 3,4-Dihydroxybenzoate. 4,5-Dihydroxyphthalate <=> 3,4-Dihydroxybenzoate + CO2 (R01635, EC 4.1.1.55). Catalysed by 4,5-dihydroxyphthalate decarboxylase: G5B40_16620.

## Phosphate acetyltransferase-acetate kinase pathway, acetyl-CoA => acetate (module M00579, complete in this genome)
1. Acetyl-CoA <=> Acetyl phosphate. Acetyl-CoA + Orthophosphate <=> CoA + Acetyl phosphate (R00230, EC 2.3.1.8). Catalysed by phosphate acetyltransferase: G5B40_01405, G5B40_18170.
2. Acetyl phosphate <=> Acetate. ATP + Acetate <=> ADP + Acetyl phosphate (R00315, EC 2.7.2.1). Catalysed by acetate kinase: G5B40_01400.

## CAM (Crassulacean acid metabolism), light (module M00169, complete in this genome)
1. (S)-Malate <=> Pyruvate + CO2. (S)-Malate + NADP+ <=> Pyruvate + CO2 + NADPH + H+ (R00216, EC 1.1.1.40). Catalysed by malate dehydrogenase (oxaloacetate-decarboxylating)(NADP+): G5B40_04755, G5B40_20540.
2. Pyruvate <=> Phosphoenolpyruvate. ATP + Pyruvate + Orthophosphate <=> AMP + Phosphoenolpyruvate + Diphosphate (R00206, EC 2.7.9.1). Catalysed by pyruvate, orthophosphate dikinase: G5B40_03945.

## 3-Hydroxypropionate bi-cycle (module M00376, partly present)
1. Acetyl-CoA <=> Malonyl-CoA. ATP + Acetyl-CoA + HCO3- <=> ADP + Orthophosphate + Malonyl-CoA (R00742, EC 6.4.1.2). Catalysed by acetyl-CoA carboxylase, biotin carboxylase subunit: accC (G5B40_03395); acetyl-CoA carboxylase carboxyl transferase subunit alpha: G5B40_08985; acetyl-CoA carboxylase carboxyl transferase subunit beta: G5B40_17715; acetyl-CoA carboxylase biotin carboxyl carrier protein: accB (G5B40_03390), G5B40_06080.
2. Malonyl-CoA <=> 3-Oxopropanoate. Reaction R00740. No gene is listed for this step.
3. 3-Oxopropanoate <=> 3-Hydroxypropanoate. Reaction R09289. No gene is listed for this step.
4. 3-Hydroxypropanoate <=> 3-Hydroxypropionyl-CoA. Reaction R09286. No gene is listed for this step.
5. 3-Hydroxypropionyl-CoA <=> Propenoyl-CoA. 3-Hydroxypropionyl-CoA <=> Propenoyl-CoA + H2O (R03045, EC 4.2.1.17). Catalysed by enoyl-CoA hydratase: G5B40_19600; 3-hydroxyacyl-CoA dehydrogenase / enoyl-CoA hydratase / 3-hydroxybutyryl-CoA epimerase: G5B40_12060, G5B40_12530.
6. Propenoyl-CoA <=> Propanoyl-CoA. Propanoyl-CoA + NADP+ <=> Propenoyl-CoA + NADPH + H+ (R00919, EC 1.3.1.-). Catalysed by acrylyl-CoA reductase (NADPH): G5B40_08415.
7. Propanoyl-CoA <=> (S)-Methylmalonyl-CoA. Reaction R01859 (G5B40_11075, G5B40_11110), as in step 12 of module M00373.
8. (S)-Methylmalonyl-CoA <=> (R)-Methylmalonyl-CoA. Reaction R02765 (mce, G5B40_16005), as in step 13 of module M00373.
9. (R)-Methylmalonyl-CoA <=> Succinyl-CoA. Reaction R00833 (scpA), as in step 14 of module M00373.
10. Succinyl-CoA <=> Succinate. Reaction R00406. No gene is listed for this step.
11. Succinate <=> Fumarate. Quinone + Succinate <=> Hydroquinone + Fumarate (R02164, EC 1.3.5.1). Catalysed by succinate dehydrogenase flavoprotein subunit: G5B40_16080; succinate dehydrogenase iron-sulfur subunit: G5B40_16075; succinate dehydrogenase cytochrome b subunit: sdhC (G5B40_16090); succinate dehydrogenase membrane anchor subunit: sdhD (G5B40_16085).
12. Fumarate <=> (S)-Malate. (S)-Malate <=> Fumarate + H2O (R01082, EC 4.2.1.2). Catalysed by fumarate hydratase, class II: fumC (G5B40_14060).
13. (S)-Malate <=> L-Malyl-CoA. Reaction R00406. No gene is listed for this step.
14. L-Malyl-CoA <=> Acetyl-CoA + Glyoxylate. Reaction R00473 (G5B40_08975), as in step 10 of module M00373.
15. From the product of step 6: Propanoyl-CoA <=> L-erythro-3-Methylmalyl-CoA. Reaction R00934 (G5B40_08975), as in step 9 of module M00373.
16. L-erythro-3-Methylmalyl-CoA <=> 2-Methylfumaryl-CoA. Reaction R05076 (G5B40_16095), as in step 8 of module M00373.
17. 2-Methylfumaryl-CoA <=> 3-Methylfumaryl-CoA. Reaction R09283. No gene is listed for this step.
18. 3-Methylfumaryl-CoA <=> (3S)-Citramalyl-CoA. 3-Methylfumaryl-CoA + H2O <=> (3S)-Citramalyl-CoA (R09282, EC 4.2.1.153). Catalysed by 3-methylfumaryl-CoA hydratase: G5B40_17340.
19. (3S)-Citramalyl-CoA <=> Acetyl-CoA + Pyruvate (R00237, EC 4.1.3.25). Catalysed by malyl-CoA/(S)-citramalyl-CoA lyase: G5B40_08975.

## Reductive pentose phosphate cycle (Calvin cycle) (module M00165, partly present)
1. CO2 + D-Ribulose 1,5-bisphosphate <=> 3-Phospho-D-glycerate. Reaction R00024. No gene is listed for this step.
2. 3-Phospho-D-glycerate <=> 3-Phospho-D-glyceroyl phosphate. ATP + 3-Phospho-D-glycerate <=> ADP + 3-Phospho-D-glyceroyl phosphate (R01512, EC 2.7.2.3). Catalysed by phosphoglycerate kinase: G5B40_04810.
3. 3-Phospho-D-glyceroyl phosphate <=> D-Glyceraldehyde 3-phosphate. D-Glyceraldehyde 3-phosphate + Orthophosphate + NAD+ <=> 3-Phospho-D-glyceroyl phosphate + NADH + H+ (R01061, EC 1.2.1.12). Catalysed by glyceraldehyde 3-phosphate dehydrogenase (phosphorylating): gap (G5B40_04815).
4. D-Glyceraldehyde 3-phosphate <=> Glycerone phosphate (R01015, EC 5.3.1.1). Catalysed by triosephosphate isomerase (TIM): G5B40_03445.
5. D-Glyceraldehyde 3-phosphate + Glycerone phosphate <=> D-Fructose 1,6-bisphosphate. D-Fructose 1,6-bisphosphate <=> Glycerone phosphate + D-Glyceraldehyde 3-phosphate (R01068, EC 4.1.2.13). Catalysed by fructose-bisphosphate aldolase, class II: G5B40_05660; fructose-bisphosphate aldolase, class I: G5B40_04800.
6. D-Fructose 1,6-bisphosphate <=> D-Fructose 6-phosphate. D-Fructose 1,6-bisphosphate + H2O <=> D-Fructose 6-phosphate + Orthophosphate (R00762, EC 3.1.3.11). Catalysed by fructose-1,6-bisphosphatase II / sedoheptulose-1,7-bisphosphatase: glpX (G5B40_16245).
7. D-Fructose 6-phosphate + D-Glyceraldehyde 3-phosphate <=> D-Erythrose 4-phosphate + D-Xylulose 5-phosphate. Reaction R01067 (tkt), as in step 8 of module M00004.
8. D-Erythrose 4-phosphate + Glycerone phosphate <=> Sedoheptulose 1,7-bisphosphate. Sedoheptulose 1,7-bisphosphate <=> Glycerone phosphate + D-Erythrose 4-phosphate (R01829, EC 4.1.2.13). Catalysed by fructose-bisphosphate aldolase, class II: G5B40_05660; fructose-bisphosphate aldolase, class I: G5B40_04800.
9. From the product of step 7: D-Erythrose 4-phosphate + D-Fructose 6-phosphate <=> Sedoheptulose 7-phosphate + D-Glyceraldehyde 3-phosphate. Reaction R08575 (fsa), as in step 7 of module M00004.
10. From the product of step 8: Sedoheptulose 1,7-bisphosphate <=> Sedoheptulose 7-phosphate. Sedoheptulose 1,7-bisphosphate + H2O <=> Sedoheptulose 7-phosphate + Orthophosphate (R01845, EC 3.1.3.11, 3.1.3.37). Catalysed by fructose-1,6-bisphosphatase II / sedoheptulose-1,7-bisphosphatase: glpX.
11. Sedoheptulose 7-phosphate + D-Glyceraldehyde 3-phosphate <=> D-Ribose 5-phosphate + D-Xylulose 5-phosphate. Reaction R01641 (tkt), as in step 6 of module M00004.
12. D-Ribose 5-phosphate <=> D-Ribulose 5-phosphate. Reaction R01056 (rpiA), as in step 5 of module M00004.
13. From the product of step 11: D-Xylulose 5-phosphate <=> D-Ribulose 5-phosphate. Reaction R01529 (G5B40_13335), as in step 4 of module M00004.
14. D-Ribulose 5-phosphate <=> D-Ribulose 1,5-bisphosphate. Reaction R01523. No gene is listed for this step.

## Methylaspartate cycle (module M00740, partly present)
1. Oxaloacetate + Acetyl-CoA <=> Citrate. Citrate + CoA <=> Acetyl-CoA + H2O + Oxaloacetate (R00351, EC 2.3.3.1). Catalysed by citrate synthase: gltA (G5B40_11790), G5B40_18175, G5B40_18570.
2. Citrate <=> cis-Aconitate. Citrate <=> cis-Aconitate + H2O (R01325, EC 4.2.1.3). Catalysed by aconitate hydratase: acnA (G5B40_13650).
3. cis-Aconitate <=> Isocitrate. Isocitrate <=> cis-Aconitate + H2O (R01900, EC 4.2.1.3). Catalysed by aconitate hydratase: acnA.
4. Isocitrate <=> Oxalosuccinate. Isocitrate + NADP+ <=> Oxalosuccinate + NADPH + H+ (R01899, EC 1.1.1.42). Catalysed by isocitrate dehydrogenase: G5B40_00055.
5. Oxalosuccinate <=> 2-Oxoglutarate. Oxalosuccinate <=> 2-Oxoglutarate + CO2 (R00268, EC 1.1.1.42). Catalysed by isocitrate dehydrogenase: G5B40_00055.
6. 2-Oxoglutarate <=> L-Glutamate. L-Glutamate + NADP+ + H2O <=> 2-Oxoglutarate + Ammonia + NADPH + H+ (R00248, EC 1.4.1.13, 1.4.1.3, 1.4.1.4). Catalysed by glutamate dehydrogenase (NAD(P)+): G5B40_08060; glutamate dehydrogenase (NADP+): gdhA (G5B40_03520); glutamate synthase (NADPH) large chain: gltB (G5B40_08770); glutamate synthase (NADPH) small chain: G5B40_08755.
7. L-Glutamate <=> L-threo-3-Methylaspartate. Reaction R00262. No gene is listed for this step.
8. L-threo-3-Methylaspartate <=> Mesaconate. Reaction R03696. No gene is listed for this step.
9. Mesaconate <=> 2-Methylfumaryl-CoA. Reaction R10904. No gene is listed for this step.
10. 2-Methylfumaryl-CoA <=> L-erythro-3-Methylmalyl-CoA. Reaction R05076 (G5B40_16095), as in step 8 of module M00373.
11. L-erythro-3-Methylmalyl-CoA <=> Glyoxylate. Reaction R00934 (G5B40_08975), as in step 9 of module M00373.
12. Glyoxylate + Acetyl-CoA <=> L-Malyl-CoA. Reaction R00473 (G5B40_08975), as in step 10 of module M00373.
13. L-Malyl-CoA <=> (S)-Malate. Reaction R10612 (G5B40_16110), as in step 11 of module M00373.
14. (S)-Malate <=> Oxaloacetate. (S)-Malate + NAD+ <=> Oxaloacetate + NADH + H+ (R00342, EC 1.1.1.37). Catalysed by malate dehydrogenase: mdh (G5B40_16120).

## Reductive citrate cycle (Arnon-Buchanan cycle) (module M00173, partly present)
1. Acetyl-CoA <=> Pyruvate. Reaction R01196 or R10866. No gene is listed for this step.
2. Pyruvate <=> Phosphoenolpyruvate. Reaction R00206 (G5B40_03945), as in step 2 of module M00169.
3. Phosphoenolpyruvate <=> Oxaloacetate. Reaction R00345. No gene is listed for this step.
  Alternative to steps 2-3: Pyruvate <=> Oxaloacetate. ATP + Pyruvate + HCO3- <=> ADP + Orthophosphate + Oxaloacetate (R00344, EC 6.4.1.1). Catalysed by pyruvate carboxylase: pyc (G5B40_18980).
4. Oxaloacetate <=> (S)-Malate. Reaction R00342 (mdh), as in step 14 of module M00740.
5. (S)-Malate <=> Fumarate. Reaction R01082 (fumC), as in step 12 of module M00376.
6. Fumarate <=> Succinate. Reaction R02164 (G5B40_16080, G5B40_16075, sdhC, sdhD), as in step 11 of module M00376.
7. Succinate <=> Succinyl-CoA. ATP + Succinate + CoA <=> ADP + Orthophosphate + Succinyl-CoA (R00405, EC 6.2.1.5). Catalysed by succinyl-CoA synthetase alpha subunit: G5B40_06105, sucD (G5B40_16135); succinyl-CoA synthetase beta subunit: G5B40_06100, sucC (G5B40_16125).
8. Succinyl-CoA <=> 2-Oxoglutarate. Reaction R01197. No gene is listed for this step.
9. 2-Oxoglutarate <=> Isocitrate. Isocitrate + NADP+ <=> 2-Oxoglutarate + CO2 + NADPH + H+ (R00267, EC 1.1.1.42). Catalysed by isocitrate dehydrogenase: G5B40_00055.
10. Isocitrate <=> cis-Aconitate. Reaction R01900 (acnA), as in step 3 of module M00740.
11. cis-Aconitate <=> Citrate. Reaction R01325 (acnA), as in step 2 of module M00740.
12. Citrate <=> (3S)-Citryl-CoA. Reaction R01322. No gene is listed for this step.
13. (3S)-Citryl-CoA <=> Oxaloacetate + Acetyl-CoA. Reaction R00354. No gene is listed for this step.

## Formaldehyde assimilation, serine pathway (module M00346, partly present)
1. Glycine <=> L-Serine. 5,10-Methylenetetrahydrofolate + Glycine + H2O <=> Tetrahydrofolate + L-Serine (R00945, EC 2.1.2.1). Catalysed by glycine hydroxymethyltransferase: G5B40_04220, G5B40_16345.
2. L-Serine <=> Hydroxypyruvate. L-Serine + Glyoxylate <=> Hydroxypyruvate + Glycine (R00588, EC 2.6.1.45). Catalysed by alanine-glyoxylate transaminase / serine-glyoxylate transaminase / serine-pyruvate transaminase: G5B40_07825, G5B40_15905.
3. Hydroxypyruvate <=> D-Glycerate. D-Glycerate + NAD+ <=> Hydroxypyruvate + NADH + H+ (R01388, EC 1.1.1.26, 1.1.1.81). Catalysed by glyoxylate reductase: G5B40_19900; glyoxylate/hydroxypyruvate reductase: G5B40_01850.
4. D-Glycerate <=> 2-Phospho-D-glycerate. D-Glycerate + ATP <=> 2-Phospho-D-glycerate + ADP (R08572, EC 2.7.1.165). Catalysed by glycerate 2-kinase: G5B40_09515, G5B40_16500.
5. 2-Phospho-D-glycerate <=> Phosphoenolpyruvate. 2-Phospho-D-glycerate <=> Phosphoenolpyruvate + H2O (R00658, EC 4.2.1.11). Catalysed by enolase 1/2/3: eno (G5B40_03010).
6. Phosphoenolpyruvate <=> Oxaloacetate. Reaction R00345. No gene is listed for this step.
7. Oxaloacetate <=> (S)-Malate. Reaction R00342 (mdh), as in step 14 of module M00740.
8. (S)-Malate <=> L-Malyl-CoA. Reaction R01256. No gene is listed for this step.
9. L-Malyl-CoA <=> Glyoxylate. Reaction R00473 (G5B40_08975), as in step 10 of module M00373.
10. Glyoxylate <=> Glycine. Reaction R00588 (G5B40_07825, G5B40_15905), as in step 2 of module M00346.

## Phenylacetate degradation, phenylaxetate => acetyl-CoA/succinyl-CoA (module M00878, partly present)
1. Phenylacetic acid <=> Phenylacetyl-CoA. ATP + Phenylacetic acid + CoA <=> AMP + Diphosphate + Phenylacetyl-CoA (R02539, EC 6.2.1.30). Catalysed by phenylacetate-CoA ligase: G5B40_15510, G5B40_18565.
2. Phenylacetyl-CoA <=> 2-(1,2-Epoxy-1,2-dihydrophenyl)acetyl-CoA. Reaction R09838. No gene is listed for this step.
3. 2-(1,2-Epoxy-1,2-dihydrophenyl)acetyl-CoA <=> 2-Oxepin-2(3H)-ylideneacetyl-CoA (R09837, EC 5.3.3.18). Catalysed by 2-(1,2-epoxy-1,2-dihydrophenyl)acetyl-CoA isomerase: G5B40_05315, G5B40_05925.
4. 2-Oxepin-2(3H)-ylideneacetyl-CoA <=> 3-Oxo-5,6-dehydrosuberyl-CoA semialdehyde. Reaction R09836. No gene is listed for this step.
5. 3-Oxo-5,6-dehydrosuberyl-CoA semialdehyde <=> 3-Oxo-5,6-dehydrosuberyl-CoA. Reaction R09820. No gene is listed for this step.
6. 3-Oxo-5,6-dehydrosuberyl-CoA <=> 5-Carboxy-2-pentenoyl-CoA. 3-Oxo-5,6-dehydrosuberyl-CoA + CoA <=> 5-Carboxy-2-pentenoyl-CoA + Acetyl-CoA (R09839, EC 2.3.1.223). Catalysed by 2-(1,2-epoxy-1,2-dihydrophenyl)acetyl-CoA isomerase: G5B40_05315, G5B40_05925.
7. 5-Carboxy-2-pentenoyl-CoA <=> (3S)-3-Hydroxyadipyl-CoA. 5-Carboxy-2-pentenoyl-CoA + H2O <=> (3S)-3-Hydroxyadipyl-CoA (R06942, EC 4.2.1.17). Catalysed by enoyl-CoA hydratase: G5B40_19600; 3-hydroxyacyl-CoA dehydrogenase / enoyl-CoA hydratase / 3-hydroxybutyryl-CoA epimerase: G5B40_12060, G5B40_12530.
8. (3S)-3-Hydroxyadipyl-CoA <=> 3-Oxoadipyl-CoA. (3S)-3-Hydroxyadipyl-CoA + NAD+ <=> 3-Oxoadipyl-CoA + NADH + H+ (R06941, EC 1.1.1.157, 1.1.1.35). Catalysed by 3-hydroxybutyryl-CoA dehydrogenase: G5B40_08005; 3-hydroxyacyl-CoA dehydrogenase / enoyl-CoA hydratase / 3-hydroxybutyryl-CoA epimerase: G5B40_12060, G5B40_12530.
9. 3-Oxoadipyl-CoA <=> Succinyl-CoA. Succinyl-CoA + Acetyl-CoA <=> CoA + 3-Oxoadipyl-CoA (R00829, EC 2.3.1.174). Catalysed by 3-oxoadipyl-CoA thiolase: pcaF (G5B40_10540).

## Galacturonate degradation, bacteria, galacturonate => pyruvate + glyceraldehyde-3P (module M00631, partly present)
1. D-Galacturonate <=> D-Tagaturonate (R01983, EC 5.3.1.12). Catalysed by glucuronate isomerase: uxaC (G5B40_07115).
2. D-Tagaturonate <=> D-Altronate. Reaction R02555. No gene is listed for this step.
3. D-Altronate <=> 2-Dehydro-3-deoxy-D-gluconate. D-Altronate <=> 2-Dehydro-3-deoxy-D-gluconate + H2O (R01540, EC 4.2.1.7). Catalysed by altronate dehydratase small subunit: G5B40_12430; altronate dehydratase large subunit: G5B40_12435, G5B40_12450.
4. 2-Dehydro-3-deoxy-D-gluconate <=> 2-Dehydro-3-deoxy-6-phospho-D-gluconate. ATP + 2-Dehydro-3-deoxy-D-gluconate <=> ADP + 2-Dehydro-3-deoxy-6-phospho-D-gluconate (R01541, EC 2.7.1.45). Catalysed by 2-dehydro-3-deoxygluconokinase: G5B40_19315.
5. 2-Dehydro-3-deoxy-6-phospho-D-gluconate <=> Pyruvate + D-Glyceraldehyde 3-phosphate. 2-Dehydro-3-deoxy-6-phospho-D-gluconate <=> D-Glyceraldehyde 3-phosphate + Pyruvate (R05605, EC 4.1.2.14). Catalysed by 2-dehydro-3-deoxyphosphogluconate aldolase / (4S)-4-hydroxy-2-oxoglutarate aldolase: eda (G5B40_10410).

## Dissimilatory nitrate reduction, nitrate => ammonia (module M00530, partly present)
1. Nitrate <=> Nitrite. Nitrite + Acceptor + H2O <=> Nitrate + Reduced acceptor (R00798, EC 1.7.99.-). Catalysed by nitrate reductase / nitrite oxidoreductase, alpha subunit: G5B40_12375; nitrate reductase / nitrite oxidoreductase, beta subunit: narH (G5B40_12380); nitrate reductase gamma subunit: narI (G5B40_12390). Alternatively: Nitrate + Hydroquinone <=> Nitrite + Quinone + H2O (R09497, EC 1.7.5.1). Catalysed by nitrate reductase / nitrite oxidoreductase, alpha subunit: G5B40_12375; nitrate reductase / nitrite oxidoreductase, beta subunit: narH; nitrate reductase gamma subunit: narI.
2. Nitrite <=> Ammonia. Reaction R00787 or R05712. No gene is listed for this step.

## Dimethylsulfoniopropionate (DMSP) degradation, demethylation pathway, DMSP => methanethiol (module M00990, partly present)
1. S,S-Dimethyl-beta-propiothetin <=> 3-(Methylthio)propanoate. Reaction R10333. No gene is listed for this step.
2. 3-(Methylthio)propanoate <=> 3-(Methylthio)propanoyl-CoA. ATP + 3-(Methylthio)propanoate + CoA <=> AMP + Diphosphate + 3-(Methylthio)propanoyl-CoA (R10820, EC 6.2.1.44). Catalysed by 3-(methylthio)propionyl---CoA ligase: G5B40_13200, G5B40_13810.
3. 3-(Methylthio)propanoyl-CoA <=> 3-(Methylthio)acryloyl-CoA. 3-(Methylthio)propanoyl-CoA + Acceptor <=> 3-(Methylthio)acryloyl-CoA + Reduced acceptor (R11130, EC 1.3.99.41). Catalysed by 3-(methylsulfanyl)propanoyl-CoA dehydrogenase: G5B40_12550, G5B40_19800.
4. 3-(Methylthio)acryloyl-CoA <=> Methanethiol + Acetaldehyde. Reaction R10936. No gene is listed for this step.

## Further reactions
  Crotonoyl-CoA <=> (S)-3-Hydroxybutanoyl-CoA. (S)-3-Hydroxybutanoyl-CoA <=> Crotonoyl-CoA + H2O (R03026, EC 4.2.1.17). Catalysed by enoyl-CoA hydratase: G5B40_19600; 3-hydroxyacyl-CoA dehydrogenase / enoyl-CoA hydratase / 3-hydroxybutyryl-CoA epimerase: G5B40_12060, G5B40_12530.
  (S)-3-Hydroxybutanoyl-CoA <=> Acetoacetyl-CoA. (S)-3-Hydroxybutanoyl-CoA + NAD+ <=> Acetoacetyl-CoA + NADH + H+ (R01975, EC 1.1.1.35). Catalysed by 3-hydroxyacyl-CoA dehydrogenase / enoyl-CoA hydratase / 3-hydroxybutyryl-CoA epimerase: G5B40_12060, G5B40_12530; 3-hydroxyacyl-CoA dehydrogenase: G5B40_13145, G5B40_15980.
  2-Hydroxy-2,4-pentadienoate <=> 4-Hydroxy-2-oxopentanoate. 2-Hydroxy-2,4-pentadienoate + H2O <=> 4-Hydroxy-2-oxopentanoate (R02601, EC 4.2.1.80). Catalysed by 2-keto-4-pentenoate hydratase: G5B40_05170, G5B40_09865, G5B40_10925.
  5-Oxopentanoate <=> Glutarate. 5-Oxopentanoate + NAD+ + H2O <=> Glutarate + NADH + H+ (R02401, EC 1.2.1.20). Catalysed by succinate-semialdehyde dehydrogenase / glutarate-semialdehyde dehydrogenase: G5B40_07950.
  Glutaryl-CoA <=> Crotonoyl-CoA. Glutaryl-CoA + Electron-transferring flavoprotein <=> Crotonoyl-CoA + Reduced electron-transferring flavoprotein + CO2 (R02488, EC 1.3.8.6). Catalysed by glutaryl-CoA dehydrogenase: G5B40_07000.
  Delta1-Piperideine-2-carboxylate <=> L-Pipecolate. L-Pipecolate + NADP+ <=> Delta1-Piperideine-2-carboxylate + NADPH + H+ (R02203, EC 1.5.1.21). Catalysed by delta1-piperideine-2-carboxylate reductase: G5B40_11225.
  trans-Cinnamate <=> cis-3-(3-Carboxyethenyl)-3,5-cyclohexadiene-1,2-diol. trans-Cinnamate + Oxygen + NADH + H+ <=> cis-3-(3-Carboxyethenyl)-3,5-cyclohexadiene-1,2-diol + NAD+ (R06783, EC 1.14.12.19). Catalysed by 3-phenylpropionate/trans-cinnamate dioxygenase ferredoxin reductase component: G5B40_10750.
  trans-3-Hydroxycinnamate <=> trans-2,3-Dihydroxycinnamate. trans-3-Hydroxycinnamate + Oxygen + NADH + H+ <=> trans-2,3-Dihydroxycinnamate + H2O + NAD+ (R06787, EC 1.14.13.127). Catalysed by 3-(3-hydroxy-phenyl)propionate hydroxylase: G5B40_18915.
  Acetate <=> Acetyl-CoA. ATP + Acetate + CoA <=> AMP + Diphosphate + Acetyl-CoA (R00235, EC 6.2.1.1). Catalysed by acetyl-CoA synthetase: acs (G5B40_03785), G5B40_13080.
  Formate + Tetrahydrofolate <=> 10-Formyltetrahydrofolate. Tetrahydrofolate + Formate + ATP <=> ADP + Orthophosphate + 10-Formyltetrahydrofolate (R00943, EC 6.3.4.3). Catalysed by formate--tetrahydrofolate ligase: G5B40_13855.
  10-Formyltetrahydrofolate <=> 5,10-Methenyltetrahydrofolate. 5,10-Methenyltetrahydrofolate + H2O <=> 10-Formyltetrahydrofolate + H+ (R01655, EC 3.5.4.9). Catalysed by methylenetetrahydrofolate dehydrogenase (NADP+) / methenyltetrahydrofolate cyclohydrolase: folD (G5B40_13870).
  5,10-Methenyltetrahydrofolate <=> 5,10-Methylenetetrahydrofolate. 5,10-Methylenetetrahydrofolate + NADP+ <=> 5,10-Methenyltetrahydrofolate + NADPH (R01220, EC 1.5.1.5). Catalysed by methylenetetrahydrofolate dehydrogenase (NADP+) / methenyltetrahydrofolate cyclohydrolase: folD.
  5,10-Methylenetetrahydrofolate <=> 5-Methyltetrahydrofolate. 5-Methyltetrahydrofolate + NAD+ <=> 5,10-Methylenetetrahydrofolate + NADH + H+ (R07168, EC 1.5.1.54). Catalysed by methylenetetrahydrofolate reductase (NADH): G5B40_00865, metF (G5B40_00875).
  Benzylsuccinate <=> Benzylsuccinyl-CoA. Benzylsuccinate + Succinyl-CoA <=> Benzylsuccinyl-CoA + Succinate (R05588, EC 2.8.3.15). Catalysed by benzylsuccinate CoA-transferase BbsE subunit: G5B40_14180; benzylsuccinate CoA-transferase BbsF subunit: G5B40_14185.
  Maleamate <=> Maleic acid. Maleic acid + Ammonia <=> Maleamate + H2O (R03540, EC 3.5.1.107). Catalysed by maleamate amidohydrolase: G5B40_14955, G5B40_18545.
  Maleic acid <=> Fumarate (R01087, EC 5.2.1.1). Catalysed by maleate isomerase: G5B40_18125, G5B40_18525.
  (2R)-3-Sulfolactate <=> 3-Sulfopyruvate. (2R)-3-Sulfolactate + NAD+ <=> 3-Sulfopyruvate + NADH + H+ (R07136, EC 1.1.1.37). Catalysed by malate dehydrogenase: mdh.
  D-Galactonate <=> 2-Dehydro-3-deoxy-D-galactonate. D-Galactonate <=> 2-Dehydro-3-deoxy-D-galactonate + H2O (R03033, EC 4.2.1.6). Catalysed by galactonate dehydratase: G5B40_02515.
  2-Hydroxy-5-carboxymethylmuconate semialdehyde <=> 5-Carboxymethyl-2-hydroxymuconate. 2-Hydroxy-5-carboxymethylmuconate semialdehyde + NAD+ + H2O <=> 5-Carboxymethyl-2-hydroxymuconate + NADH + H+ (R04418, EC 1.2.1.60). Catalysed by 5-carboxymethyl-2-hydroxymuconic-semialdehyde dehydrogenase: hpaE (G5B40_04895).
  5-Carboxymethyl-2-hydroxymuconate <=> 5-Carboxy-2-oxohept-3-enedioate (R04379, EC 5.3.3.10). Catalysed by 5-carboxymethyl-2-hydroxymuconate isomerase: G5B40_04890.
  L-Xylulose 5-phosphate <=> L-Ribulose 5-phosphate. L-Ribulose 5-phosphate <=> L-Xylulose 5-phosphate (R03244, EC 5.1.3.22). Catalysed by L-ribulose-5-phosphate 3-epimerase: G5B40_11470.
  Trimethylamine <=> 2-(Methylthio)ethanesulfonate. Trimethylamine + Coenzyme M <=> 2-(Methylthio)ethanesulfonate + Dimethylamine (R09124, EC 2.1.1.250). Catalysed by trimethylamine---corrinoid protein Co-methyltransferase: G5B40_02030, G5B40_03460, G5B40_10020, G5B40_13180, G5B40_15255.
  3-Oxopropanoate <=> Acetyl-CoA. 3-Oxopropanoate + CoA + NAD+ <=> Acetyl-CoA + CO2 + NADH + H+ (R00705, EC 1.2.1.18, 1.2.1.27). Catalysed by malonate-semialdehyde dehydrogenase (acetylating) / methylmalonate-semialdehyde dehydrogenase: G5B40_19570.
  3-Oxopropanoate <=> Acetyl-CoA. 3-Oxopropanoate + CoA + NADP+ <=> Acetyl-CoA + CO2 + NADPH + H+ (R00706, EC 1.2.1.18). Catalysed by malonate-semialdehyde dehydrogenase (acetylating) / methylmalonate-semialdehyde dehydrogenase: G5B40_19570.
  Oxaloacetate <=> Phosphoenolpyruvate. ATP + Oxaloacetate <=> ADP + Phosphoenolpyruvate + CO2 (R00341, EC 4.1.1.49). Catalysed by phosphoenolpyruvate carboxykinase (ATP): G5B40_02085.
  Sulfate <=> Adenylyl sulfate. ATP + Sulfate <=> Diphosphate + Adenylyl sulfate (R00529, EC 2.7.7.4). Catalysed by sulfate adenylyltransferase: G5B40_14000.
  2-Oxo-2,3-dihydrofuran-5-acetate <=> 3-Oxoadipate. 2-Oxo-2,3-dihydrofuran-5-acetate + H2O <=> 3-Oxoadipate (R02991, EC 3.1.1.24). Catalysed by 3-oxoadipate enol-lactonase: G5B40_08040, pcaD (G5B40_09765).
  Thiosulfate <=> Sulfate. Thiosulfate + 5 H2O + 8 Ferricytochrome c <=> 2 Sulfate + 8 Ferrocytochrome c + 10 H+ (R10151). Catalysed by L-cysteine S-thiosulfotransferase: G5B40_14040.
  (Z)-But-2-ene-1,2,3-tricarboxylate <=> (2S,3R)-3-Hydroxybutane-1,2,3-tricarboxylate. (2S,3R)-3-Hydroxybutane-1,2,3-tricarboxylate <=> (Z)-But-2-ene-1,2,3-tricarboxylate + H2O (R04425, EC 4.2.1.99). Catalysed by aconitate hydratase A / 2-methylisocitrate dehydratase: acnA.
  Acetaldehyde <=> Acetate. Acetaldehyde + NAD+ + H2O <=> Acetate + NADH + H+ (R00710, EC 1.2.1.3). Catalysed by aldehyde dehydrogenase (NAD+): G5B40_06735.
